Glutamate metabolism in Edwardsiella tarda NBRC 105688
Subsystem of AGORA2 Edwardsiella tarda NBRC 105688, a genome-scale metabolic model of Edwardsiella tarda NBRC 105688, version 2.01. It holds 10 reactions and 22 genes.

1. D-Glutamate hydro-lyase (cyclizing) (GLUHL)
   D-Glutamate <-> 5-Oxo-D-proline + H2O  (cytosol)
   Genes: ET1_RS12570

2. glutamate racemase (GLUR), EC 5.1.1.3
   D-Glutamate <-> L-glutamate  (cytosol)
   Genes: (ET1_RS15675 or WP_005297449.1) or (ET1_RS14640 or dapF)
   MetaNetX MNXR31606

3. ATP:L-glutamate 1-phosphotransferase (G1PT)
   ATP + L-glutamate + H+ <-> ADP + L-Glutamyl 1-phosphate  (cytosol)
   Genes: ET1_RS12000 or pgk

4. Glutamine Synthetase (GLNS), EC 6.3.1.2
   ATP + L-glutamate + Ammonium -> ADP + L-glutamine + H+ + phosphate  (cytosol)
   Genes: glnA or ET1_RS15545
   Rhea 16172; KEGG R00253; MetaNetX MNXR100024

5. glutaminase (GLUN), EC 1.4.1.13, 1.4.7.1, 3.5.1.2, 3.5.1.38, 4.3.3.6, 6.3.4.2, 6.3.5.2, 6.3.5.4, 6.3.5.5
   L-glutamine + H2O -> L-glutamate + Ammonium  (cytosol)
   Genes: (ET1_RS11230 or ET1_RS12425 or glsB or WP_005281929.1) or ET1_RS07490
   Rhea 15892; KEGG R00256; MetaNetX MNXR100030

6. Glutamate Decarboxylase (GLUDC), EC 4.1.1.15
   L-glutamate + H+ -> 4-Aminobutanoate + CO2  (cytosol)
   Genes: (gad or ET1_RS12415) or WP_005296321.1
   Rhea 17788; KEGG R00261; MetaNetX MNXR95942

7. glutamate dehydrogenase (NADP) (GLUDy), EC 1.4.1.4
   L-glutamate + H2O + NADP+ <-> 2-Oxoglutarate + H+ + NADPH + Ammonium  (cytosol)
   Genes: ET1_RS09185
   MetaNetX MNXR82980

8. L-Glutamate:NADP+ oxidoreductase (transaminating) (GLUOX), EC 1.4.1.13
   2 L-glutamate + NADP+ <-> 2-Oxoglutarate + L-glutamine + H+ + NADPH  (cytosol)
   Genes: (ET1_RS15320 or ET1_RS02775) and ET1_RS15325
   MetaNetX MNXR31609

9. 1-pyrroline-5-carboxylate dehydrogenase (P5CD), EC 1.5.1.12
   1-Pyrroline-5-carboxylate + 2 H2O + NAD+ -> L-glutamate + H+ + NADH  (cytosol)
   Genes: ET1_RS04705
   MetaNetX MNXR69619

10. 1-pyrroline-5-carboxylate dehydrogenase (PUTA3), EC 1.5.1.12
   L-Glutamate 5-semialdehyde + H2O + NAD+ -> L-glutamate + 2 H+ + NADH  (cytosol)
   Genes: ET1_RS04705
   MetaNetX MNXR32297

Genes: ET1_RS12000, pgk, glnA, ET1_RS15545, gad, ET1_RS12415, WP_005296321.1, ET1_RS09185, ET1_RS12570, ET1_RS11230, ET1_RS12425, glsB, WP_005281929.1, ET1_RS07490, ET1_RS15320, ET1_RS02775, ET1_RS15325, ET1_RS15675, WP_005297449.1, ET1_RS14640, dapF, ET1_RS04705